L-histidine degradation III in an organism or community that the file does not name
Subsystem of Mada106 (Talon-Jost/SynCom), a genome-scale metabolic model of an organism or community that the file does not name. It holds 4 reactions and 4 genes.

- L-Histidine → NH3 + Urocanate in the cytosol. L-histidine ammonia-lyase (urocanate-forming) (EC 4.3.1.3), encoded by gnl_DSMZ_unitig_0_quiver_consensus_601711_603219. KEGG R01168; MetaNetX MNXR100639.
- H2O + Urocanate → H+ + 4-Imidazolone-5-propanoate in the cytosol. 4,5-Dihydro-4-oxo-5-imidazolepropanoate hydro-lyase (EC 4.2.1.49), encoded by gnl_DSMZ_unitig_0_quiver_consensus_603300_604955. KEGG R02914; MetaNetX MNXR105150.
- H2O + H+ + 4-Imidazolone-5-propanoate → N-Formimino-L-glutamate in the cytosol. 4-imidazolone-5-propanoate amidohydrolase (EC 3.5.2.7), encoded by gnl_DSMZ_unitig_0_quiver_consensus_606076_607056. KEGG R02288; MetaNetX MNXR100896.
- H2O + 5-10-Methenyltetrahydrofolate ⇌ H+ + 10-Formyltetrahydrofolate in the cytosol. 5,10-Methenyltetrahydrofolate 5-hydrolase(decyclizing) (EC 3.5.4.9), encoded by gnl_DSMZ_unitig_0_quiver_consensus_2416549_2415719. KEGG R01655; MetaNetX MNXR101748.